One subsystem of allOutput (diCenzo-GC/S_meliloti_pSymA_swapping), a genome-scale metabolic model of an organism or community that the file does not name: 6 reactions and 4 genes.
The model file names no subsystems; reactions are grouped by the subsystem or pathway that their identifiers have in BiGG, VMH, KEGG or MetaCyc, so a group may be only a fragment of its pathway.

1. Undecaprenyl-diphosphate phosphohydrolase, EC 3.6.1.27
   H2O + Bactoprenyl diphosphate → H+ + Phosphate + Undecaprenylphosphate  (cytosol)
   Genes: Annotated_BL225C.CDS.10569

2. UDPMurAc(oyl-L-Ala-D-gamma-Glu-L-Lys-D-Ala-D-Ala):undecaprenyl-, EC 2.7.8.13
   Undecaprenylphosphate + UDPMurAc(oyl-L-Ala-D-gamma-Glu-L-Lys-D-Ala-D-Ala) ⇌ UMP + MurAc(oyl-L-Ala-D-gamma-Glu-L-Lys-D-Ala-D-Ala)-diphospho- undecaprenol  (cytosol)
   Genes: Annotated_BL225C.CDS.9133

3. UDPMurAc(oyl-L-Ala-D-gamma-Glu-L-Lys-D-Ala-D-Ala):undecaprenyl-, EC 2.7.8.13
   Undecaprenylphosphate + UDP-N-acetylmuramoyl-L-alanyl-D-glutamyl-6-carboxy-L-lysyl-D-alanyl- D-alanine ⇌ UMP + Undecaprenyl-diphospho-N-acetylmuramoyl-L-alanyl-D-glutamyl-meso-2-6-diaminopimeloyl-D-alanyl-D-alanine  (cytosol)
   Genes: Annotated_BL225C.CDS.9133

4. UDP-N-acetylglucosamine-N-acetylmuramyl-(pentapeptide)pyrophosphoryl-undecaprenol N-acetylglucosamine transferase, EC 2.4.1.227
   UDP-N-acetylglucosamine + Undecaprenyl-diphospho-N-acetylmuramoyl-L-alanyl-D-glutamyl-meso-2-6-diaminopimeloyl-D-alanyl-D-alanine ⇌ UDP + Undecaprenyl-diphospho-N-acetylmuramoyl--N-acetylglucosamine-L-ala-D-glu-meso-2-6-diaminopimeloyl-D-ala-D-ala  (cytosol)
   Genes: Annotated_BL225C.CDS.9130

5. UDP-N-acetylglucosamine-N-acetylmuramyl-(pentapeptide)pyrophosphoryl-undecaprenol N-acetylglucosamine transferase, EC 2.4.1.227
   UDP-N-acetylglucosamine + MurAc(oyl-L-Ala-D-gamma-Glu-L-Lys-D-Ala-D-Ala)-diphospho- undecaprenol ⇌ UDP + Undecaprenyl-diphospho-N-acetylmuramoyl-(N-acetylglucosamine)-L-alanyl-gamma-D-glutamyl-L-lysyl-D-alanyl-D-alanine  (cytosol)
   Genes: Annotated_BL225C.CDS.9130

6. Undecaprenyl-diphospho-N-acetylmuramoyl-(N-acetylglucosamine)-, EC 6.3.5.-
   ATP + NH3 + Undecaprenyl-diphospho-N-acetylmuramoyl-(N-acetylglucosamine)-L-alanyl-gamma-D-glutamyl-L-lysyl-D-alanyl-D-alanine → H+ + Phosphate + ADP + Undecaprenyl-diphospho-N-acetylmuramoyl-(N-acetylglucosamine)-L-alanyl-D-isoglutaminyl-L-lysyl-D-alanyl-D-alanine  (cytosol)
   Genes: Annotated_BL225C.CDS.8524

Subsystem: Peptidoglycan biosynthesis